# 2-Oxocarboxylic acid metabolism - Heterobasidion irregulare
KEGG pathway hir01210
Organism: Heterobasidion irregulare (Eukaryotes > Fungi > Basidiomycetes > Agaricomycetes)
Derived from the reference map by orthology, which does not show that the pathway is active here.
Only part of this genome's gene assignments is listed here.
Class: Pathway map

Valine/isoleucine biosynthesis, pyruvate => valine / 2-oxobutanoate => isoleucine (module M00019, complete in this genome)
Step 1: Pyruvate => (S)-2-Acetolactate. (S)-2-Acetolactate + CO2 <=> 2 Pyruvate (R00226, EC 2.2.1.6). Catalysed by acetolactate synthase I/II/III large subunit: HETIRDRAFT_471629; acetolactate synthase I/III small subunit: HETIRDRAFT_385602.
Step 2: (S)-2-Acetolactate <=> 3-Hydroxy-3-methyl-2-oxobutanoic acid (R05071, EC 1.1.1.86). Catalysed by ketol-acid reductoisomerase: HETIRDRAFT_408926.
Step 3: 3-Hydroxy-3-methyl-2-oxobutanoic acid => (R)-2,3-Dihydroxy-3-methylbutanoate. (R)-2,3-Dihydroxy-3-methylbutanoate + NADP+ <=> 3-Hydroxy-3-methyl-2-oxobutanoic acid + NADPH + H+ (R04440, EC 1.1.1.86). Catalysed by ketol-acid reductoisomerase: HETIRDRAFT_408926.
  Alternative to steps 2-3: (S)-2-Acetolactate => (R)-2,3-Dihydroxy-3-methylbutanoate. (R)-2,3-Dihydroxy-3-methylbutanoate + NADP+ <=> (S)-2-Acetolactate + NADPH + H+ (R04439, EC 1.1.1.86). Catalysed by ketol-acid reductoisomerase: HETIRDRAFT_408926.
Step 4: (R)-2,3-Dihydroxy-3-methylbutanoate => 3-Methyl-2-oxobutanoic acid. (R)-2,3-Dihydroxy-3-methylbutanoate <=> 3-Methyl-2-oxobutanoic acid + H2O (R04441, EC 4.2.1.9). Catalysed by dihydroxy-acid dehydratase: HETIRDRAFT_384116, HETIRDRAFT_434768.
Step 5: 3-Methyl-2-oxobutanoic acid <=> L-Valine. L-Valine + 2-Oxoglutarate <=> 3-Methyl-2-oxobutanoic acid + L-Glutamate (R01214, EC 2.6.1.42). Catalysed by branched-chain amino acid aminotransferase: HETIRDRAFT_127040, HETIRDRAFT_479554, HETIRDRAFT_59609.
Step 6: New starting compound: 2-Oxobutanoate => (S)-2-Aceto-2-hydroxybutanoate. Pyruvate + 2-Oxobutanoate <=> (S)-2-Aceto-2-hydroxybutanoate + CO2 (R08648, EC 2.2.1.6). Catalysed by acetolactate synthase I/II/III large subunit: HETIRDRAFT_471629; acetolactate synthase I/III small subunit: HETIRDRAFT_385602.
Step 7: (S)-2-Aceto-2-hydroxybutanoate <=> (R)-3-Hydroxy-3-methyl-2-oxopentanoate (R05069, EC 1.1.1.86). Catalysed by ketol-acid reductoisomerase: HETIRDRAFT_408926.
Step 8: (R)-3-Hydroxy-3-methyl-2-oxopentanoate => (R)-2,3-Dihydroxy-3-methylpentanoate. (R)-2,3-Dihydroxy-3-methylpentanoate + NADP+ <=> (R)-3-Hydroxy-3-methyl-2-oxopentanoate + NADPH + H+ (R05068, EC 1.1.1.86). Catalysed by ketol-acid reductoisomerase: HETIRDRAFT_408926.
Step 9: (R)-2,3-Dihydroxy-3-methylpentanoate => (S)-3-Methyl-2-oxopentanoic acid. (R)-2,3-Dihydroxy-3-methylpentanoate <=> (S)-3-Methyl-2-oxopentanoic acid + H2O (R05070, EC 4.2.1.9). Catalysed by dihydroxy-acid dehydratase: HETIRDRAFT_384116, HETIRDRAFT_434768.
Step 10: (S)-3-Methyl-2-oxopentanoic acid <=> L-Isoleucine. L-Isoleucine + 2-Oxoglutarate <=> (S)-3-Methyl-2-oxopentanoic acid + L-Glutamate (R02199, EC 2.6.1.42). Catalysed by branched-chain amino acid aminotransferase: HETIRDRAFT_127040, HETIRDRAFT_479554, HETIRDRAFT_59609.

Citrate cycle, first carbon oxidation, oxaloacetate => 2-oxoglutarate (module M00010, complete in this genome)
Step 1: Oxaloacetate + Acetyl-CoA => Citrate. Citrate + CoA <=> Acetyl-CoA + H2O + Oxaloacetate (R00351, EC 2.3.3.1). Catalysed by citrate synthase: HETIRDRAFT_157258, HETIRDRAFT_450643.
Step 2: Citrate => Isocitrate. Citrate <=> cis-Aconitate + H2O (R01325, EC 4.2.1.3). Catalysed by aconitate hydratase: HETIRDRAFT_386589. Then: Isocitrate <=> cis-Aconitate + H2O (R01900, EC 4.2.1.3). Catalysed by aconitate hydratase: HETIRDRAFT_386589. Alternatively: Citrate <=> Isocitrate (R01324, EC 4.2.1.3). Catalysed by aconitate hydratase: HETIRDRAFT_386589.
Step 3: Isocitrate => 2-Oxoglutarate. Isocitrate + NADP+ <=> Oxalosuccinate + NADPH + H+ (R01899, EC 1.1.1.42). Catalysed by isocitrate dehydrogenase: HETIRDRAFT_127243, HETIRDRAFT_331653, HETIRDRAFT_37241, HETIRDRAFT_416542, HETIRDRAFT_450270, HETIRDRAFT_453158. Then: Oxalosuccinate <=> 2-Oxoglutarate + CO2 (R00268, EC 1.1.1.42). Catalysed by isocitrate dehydrogenase: HETIRDRAFT_127243, HETIRDRAFT_331653, HETIRDRAFT_37241, HETIRDRAFT_416542, HETIRDRAFT_450270, HETIRDRAFT_453158. Alternatively: Isocitrate + NADP+ <=> 2-Oxoglutarate + CO2 + NADPH + H+ (R00267, EC 1.1.1.42). Catalysed by isocitrate dehydrogenase: HETIRDRAFT_127243, HETIRDRAFT_331653, HETIRDRAFT_37241, HETIRDRAFT_416542, HETIRDRAFT_450270, HETIRDRAFT_453158. Alternatively: Isocitrate + NAD+ <=> 2-Oxoglutarate + CO2 + NADH + H+ (R00709, EC 1.1.1.41). Catalysed by isocitrate dehydrogenase (NAD+): HETIRDRAFT_381253, HETIRDRAFT_381306.

Leucine biosynthesis, 2-oxoisovalerate => 2-oxoisocaproate (module M00432, complete in this genome)
Step 1: 3-Methyl-2-oxobutanoic acid + Acetyl-CoA => alpha-Isopropylmalate. alpha-Isopropylmalate + CoA <=> Acetyl-CoA + 3-Methyl-2-oxobutanoic acid + H2O (R01213, EC 2.3.3.13). Catalysed by 2-isopropylmalate synthase: HETIRDRAFT_436065, HETIRDRAFT_457637.
Step 2: alpha-Isopropylmalate => (2R,3S)-3-Isopropylmalate. alpha-Isopropylmalate <=> 2-Isopropylmaleate + H2O (R03968, EC 4.2.1.33). Catalysed by 3-isopropylmalate dehydratase: HETIRDRAFT_62958. Then: (2R,3S)-3-Isopropylmalate <=> 2-Isopropylmaleate + H2O (R04001, EC 4.2.1.33). Catalysed by 3-isopropylmalate dehydratase: HETIRDRAFT_62958.
Step 3: (2R,3S)-3-Isopropylmalate => 4-Methyl-2-oxopentanoate. (2R,3S)-3-Isopropylmalate + NAD+ <=> (2S)-2-Isopropyl-3-oxosuccinate + NADH + H+ (R04426, EC 1.1.1.85). Catalysed by 3-isopropylmalate dehydrogenase: HETIRDRAFT_449708. Then: 4-Methyl-2-oxopentanoate + CO2 <=> (2S)-2-Isopropyl-3-oxosuccinate (R01652). Non-enzymatic.

Ornithine biosynthesis, glutamate => ornithine (module M00028, partly present)
Step 1: L-Glutamate => N-Acetyl-L-glutamate. Acetyl-CoA + L-Glutamate <=> CoA + N-Acetyl-L-glutamate (R00259, EC 2.3.1.1). Catalysed by amino-acid N-acetyltransferase: HETIRDRAFT_377629; glutamate N-acetyltransferase / amino-acid N-acetyltransferase: HETIRDRAFT_50850.
Step 2: N-Acetyl-L-glutamate => N-Acetyl-L-glutamate 5-phosphate. Reaction R02649.
Step 3: N-Acetyl-L-glutamate 5-phosphate => N-Acetyl-L-glutamate 5-semialdehyde. Reaction R03443.
Step 4: N-Acetyl-L-glutamate 5-semialdehyde => N-Acetylornithine. N-Acetylornithine + 2-Oxoglutarate <=> N-Acetyl-L-glutamate 5-semialdehyde + L-Glutamate (R02283, EC 2.6.1.11). Catalysed by acetylornithine aminotransferase: HETIRDRAFT_155438.
Step 5: N-Acetylornithine => L-Ornithine. N-Acetylornithine + L-Glutamate <=> L-Ornithine + N-Acetyl-L-glutamate (R02282, EC 2.3.1.35). Catalysed by glutamate N-acetyltransferase / amino-acid N-acetyltransferase: HETIRDRAFT_50850.

Lysine biosynthesis, 2-oxoglutarate => 2-oxoadipate (module M00433, partly present)
Step 1: 2-Oxoglutarate + Acetyl-CoA => (R)-2-Hydroxybutane-1,2,4-tricarboxylate. Acetyl-CoA + H2O + 2-Oxoglutarate <=> (R)-2-Hydroxybutane-1,2,4-tricarboxylate + CoA (R00271, EC 2.3.3.14). Catalysed by homocitrate synthase: HETIRDRAFT_316739.
Step 2: (R)-2-Hydroxybutane-1,2,4-tricarboxylate => (Z)-But-1-ene-1,2,4-tricarboxylate. Reaction R03444.
Step 3: (Z)-But-1-ene-1,2,4-tricarboxylate => Homoisocitrate. Homoisocitrate <=> (Z)-But-1-ene-1,2,4-tricarboxylate + H2O (R04371, EC 4.2.1.36). Catalysed by homoaconitate hydratase: HETIRDRAFT_314980.
Step 4: Homoisocitrate => 2-Oxoadipate. Homoisocitrate + NAD+ <=> 2-Oxoadipate + CO2 + NADH + H+ (R01934, EC 1.1.1.87). Catalysed by homoisocitrate dehydrogenase: HETIRDRAFT_311764.

Further reactions
  D-erythro-3-Methylmalate => 2-Oxobutanoate. 2-Oxobutanoate + CO2 + NADH + H+ <=> D-erythro-3-Methylmalate + NAD+ (R00994, EC 1.1.1.85). Catalysed by 3-isopropylmalate dehydrogenase: HETIRDRAFT_449708.
  L-Aspartate => 4-Phospho-L-aspartate. ATP + L-Aspartate <=> ADP + 4-Phospho-L-aspartate (R00480, EC 2.7.2.4). Catalysed by aspartate kinase: HETIRDRAFT_481226.
  4-Phospho-L-aspartate => L-Aspartate 4-semialdehyde. L-Aspartate 4-semialdehyde + Orthophosphate + NADP+ <=> 4-Phospho-L-aspartate + NADPH + H+ (R02291, EC 1.2.1.11). Catalysed by aspartate-semialdehyde dehydrogenase: HETIRDRAFT_155091.
  2-Oxoglutarate <=> L-Glutamate. L-Alanine + 2-Oxoglutarate <=> Pyruvate + L-Glutamate (R00258, EC 2.6.1.2). Catalysed by alanine transaminase: HETIRDRAFT_388676.
  Links 2-Oxoglutarate + L-Phenylalanine and L-Glutamate + Phenylpyruvate. L-Phenylalanine + 2-Oxoglutarate <=> Phenylpyruvate + L-Glutamate (R00694, EC 2.6.1.1, 2.6.1.5, 2.6.1.57). Catalysed by aromatic amino acid aminotransferase I / 2-aminoadipate transaminase: HETIRDRAFT_380789; aspartate aminotransferase, cytoplasmic: HETIRDRAFT_414741; aspartate aminotransferase, mitochondrial: HETIRDRAFT_437828.
  Links 2-Oxoglutarate + L-Tyrosine and L-Glutamate + 3-(4-Hydroxyphenyl)pyruvate. L-Tyrosine + 2-Oxoglutarate <=> 3-(4-Hydroxyphenyl)pyruvate + L-Glutamate (R00734, EC 2.6.1.1, 2.6.1.5, 2.6.1.57). Catalysed by aromatic amino acid aminotransferase I / 2-aminoadipate transaminase: HETIRDRAFT_380789; aspartate aminotransferase, cytoplasmic: HETIRDRAFT_414741; aspartate aminotransferase, mitochondrial: HETIRDRAFT_437828.
  2-Oxoglutarate => Succinyl-CoA. 2-Oxoglutarate + CoA + NAD+ <=> Succinyl-CoA + CO2 + NADH + H+ (R08549, EC 1.2.1.105). Catalysed by 2-oxoglutarate dehydrogenase E1 component: HETIRDRAFT_434486; dihydrolipoyl dehydrogenase: HETIRDRAFT_440676; 2-oxoglutarate dehydrogenase E2 component (dihydrolipoamide succinyltransferase): HETIRDRAFT_411257.
  Homoisocitrate => Oxaloglutarate. Homoisocitrate + NAD+ <=> Oxaloglutarate + NADH + H+ (R04862, EC 1.1.1.87). Catalysed by homoisocitrate dehydrogenase: HETIRDRAFT_311764.
  Oxaloglutarate => 2-Oxoadipate. Oxaloglutarate <=> 2-Oxoadipate + CO2 (R01936, EC 1.1.1.87). Catalysed by homoisocitrate dehydrogenase: HETIRDRAFT_311764.
  2-Oxoadipate => Glutaryl-CoA. 2-Oxoadipate + CoA + NAD+ <=> Glutaryl-CoA + CO2 + NADH + H+ (R01933, EC 1.2.1.-). Catalysed by dihydrolipoyl dehydrogenase: HETIRDRAFT_440676; 2-oxoglutarate dehydrogenase E2 component (dihydrolipoamide succinyltransferase): HETIRDRAFT_411257; 2-oxoadipate dehydrogenase E1 component: HETIRDRAFT_157309.
  2-Oxoadipate <=> L-2-Aminoadipate. L-2-Aminoadipate + 2-Oxoglutarate <=> 2-Oxoadipate + L-Glutamate (R01939, EC 2.6.1.39). Catalysed by aromatic amino acid aminotransferase I / 2-aminoadipate transaminase: HETIRDRAFT_380789.
  Pyruvate => Acetyl-CoA. Pyruvate + CoA + NAD+ <=> Acetyl-CoA + CO2 + NADH + H+ (R00209, EC 1.2.1.104). Catalysed by pyruvate dehydrogenase E1 component subunit alpha: HETIRDRAFT_471745; pyruvate dehydrogenase E1 component subunit beta: HETIRDRAFT_123706; dihydrolipoyl dehydrogenase: HETIRDRAFT_440676; pyruvate dehydrogenase E2 component (dihydrolipoyllysine-residue acetyltransferase): HETIRDRAFT_413641.
  3-Methyl-2-oxobutanoic acid => 2-Methylpropanoyl-CoA. 3-Methyl-2-oxobutanoic acid + CoA + NAD+ <=> 2-Methylpropanoyl-CoA + CO2 + NADH + H+ (R01210, EC 1.2.1.25). Catalysed by 2-oxoisovalerate dehydrogenase E1 component subunit alpha: HETIRDRAFT_427068; 2-oxoisovalerate dehydrogenase E1 component subunit beta: HETIRDRAFT_380356; dihydrolipoyl dehydrogenase: HETIRDRAFT_440676; 2-oxoisovalerate dehydrogenase E2 component (dihydrolipoyl transacylase): HETIRDRAFT_325266.
  2-Oxobutanoate <=> (S)-2-Aminobutanoate. (S)-2-Aminobutanoate + 2-Oxoglutarate <=> 2-Oxobutanoate + L-Glutamate (R10991, EC 2.6.1.42). Catalysed by branched-chain amino acid aminotransferase: HETIRDRAFT_127040, HETIRDRAFT_479554, HETIRDRAFT_59609.
  (S)-3-Methyl-2-oxopentanoic acid => (S)-2-Methylbutanoyl-CoA. (S)-3-Methyl-2-oxopentanoic acid + CoA + NAD+ <=> (S)-2-Methylbutanoyl-CoA + CO2 + NADH + H+ (R03171, EC 1.2.1.25). Catalysed by 2-oxoisovalerate dehydrogenase E1 component subunit alpha: HETIRDRAFT_427068; 2-oxoisovalerate dehydrogenase E1 component subunit beta: HETIRDRAFT_380356; dihydrolipoyl dehydrogenase: HETIRDRAFT_440676; 2-oxoisovalerate dehydrogenase E2 component (dihydrolipoyl transacylase): HETIRDRAFT_325266.
  Oxaloacetate <=> L-Aspartate. L-Aspartate + 2-Oxoglutarate <=> Oxaloacetate + L-Glutamate (R00355, EC 2.6.1.1). Catalysed by aspartate aminotransferase, cytoplasmic: HETIRDRAFT_414741; aspartate aminotransferase, mitochondrial: HETIRDRAFT_437828.
  alpha-Isopropylmalate => (2R,3S)-3-Isopropylmalate. (2R,3S)-3-Isopropylmalate <=> alpha-Isopropylmalate (R10170, EC 4.2.1.33). Catalysed by 3-isopropylmalate dehydratase: HETIRDRAFT_62958.
  (2R,3S)-3-Isopropylmalate => 4-Methyl-2-oxopentanoate. (2R,3S)-3-Isopropylmalate + NAD+ <=> 4-Methyl-2-oxopentanoate + CO2 + NADH + H+ (R10052, EC 1.1.1.85). Catalysed by 3-isopropylmalate dehydrogenase: HETIRDRAFT_449708.
  4-Methyl-2-oxopentanoate <=> L-Leucine. L-Leucine + 2-Oxoglutarate <=> 4-Methyl-2-oxopentanoate + L-Glutamate (R01090, EC 2.6.1.42). Catalysed by branched-chain amino acid aminotransferase: HETIRDRAFT_127040, HETIRDRAFT_479554, HETIRDRAFT_59609.
  4-Methyl-2-oxopentanoate => 3-Methylbutanoyl-CoA. 4-Methyl-2-oxopentanoate + CoA + NAD+ <=> 3-Methylbutanoyl-CoA + CO2 + NADH + H+ (R01651, EC 1.2.1.25). Catalysed by 2-oxoisovalerate dehydrogenase E1 component subunit alpha: HETIRDRAFT_427068; 2-oxoisovalerate dehydrogenase E1 component subunit beta: HETIRDRAFT_380356; dihydrolipoyl dehydrogenase: HETIRDRAFT_440676; 2-oxoisovalerate dehydrogenase E2 component (dihydrolipoyl transacylase): HETIRDRAFT_325266.
  L-Alanine <=> Pyruvate. L-Alanine + Glyoxylate <=> Pyruvate + Glycine (R00369, EC 2.6.1.44). Catalysed by alanine-glyoxylate transaminase / serine-glyoxylate transaminase / serine-pyruvate transaminase: AGT1 (HETIRDRAFT_142962).
  Links 2-Oxo-5-methylthiopentanoic acid and Homomethionine. 2-Oxo-5-methylthiopentanoic acid + L-Amino acid <=> Homomethionine + 2-Oxo acid (R08622, EC 2.6.1.-). Catalysed by branched-chain amino acid aminotransferase: HETIRDRAFT_127040, HETIRDRAFT_479554, HETIRDRAFT_59609.
  Links 2-Oxo-6-methylthiohexanoic acid and Dihomomethionine. 2-Oxo-6-methylthiohexanoic acid + L-Amino acid <=> Dihomomethionine + 2-Oxo acid (R08626, EC 2.6.1.-). Catalysed by branched-chain amino acid aminotransferase: HETIRDRAFT_127040, HETIRDRAFT_479554, HETIRDRAFT_59609.

Modules complete in this genome
  Valine/isoleucine biosynthesis, pyruvate => valine / 2-oxobutanoate => isoleucine (M00019)
  Citrate cycle, first carbon oxidation, oxaloacetate => 2-oxoglutarate (M00010)
  Citrate cycle, second carbon oxidation, 2-oxoglutarate => oxaloacetate (M00011)
  Leucine biosynthesis, 2-oxoisovalerate => 2-oxoisocaproate (M00432)
  Pyruvate oxidation, pyruvate => acetyl-CoA (M00307)
